Purine metabolism in an organism or community that the file does not name
Subsystem of N2E2_metabolic_model_Dmed_v2_KBase_model (oerbilgin/sandbox), a genome-scale metabolic model of an organism or community that the file does not name. It holds 71 reactions and 58 genes.
The model file names no subsystems; reactions are grouped by the subsystem or pathway that their identifiers have in BiGG, VMH, KEGG or MetaCyc, so a group may be only a fragment of its pathway.

1. ATP phosphohydrolase (protein-secreting), EC 3.6.1.15, 3.6.1.3, 3.6.1.5
   H2O + ATP -> ADP + Phosphate + H+  (cytosol_0)
   Genes: N2E2_annotated_genome.CDS.11617

2. guanosine 3 5 bisdiphosphate 3 diphosphohydrolase, EC 3.1.7.2
   H2O + Guanosine 3',5'-bis(diphosphate) -> PPi + GDP  (cytosol_0)
   Genes: N2E2_annotated_genome.CDS.10467 or N2E2_annotated_genome.CDS.10474 or N2E2_annotated_genome.CDS.10432

3. ATP:AMP phosphotransferase, EC 2.7.4.3
   ATP + AMP + H+ <-> 2 ADP  (cytosol_0)
   Genes: N2E2_annotated_genome.CDS.6321

4. AMP phosphoribohydrolase, EC 3.2.2.4
   H2O + AMP <-> ribose-5-phosphate + Adenine  (cytosol_0)
   Genes: N2E2_annotated_genome.CDS.11190

5. Adenosine ribohydrolase, EC 3.2.2.1, 3.2.2.7, 3.2.2.8
   H2O + Adenosine <-> D-Ribose + Adenine  (cytosol_0)
   Genes: ((N2E2_annotated_genome.CDS.7406)) or ((N2E2_annotated_genome.CDS.10778))

6. Xanthosine ribohydrolase, EC 3.2.2.1, 3.2.2.8
   H2O + Xanthosine <-> D-Ribose + XAN  (cytosol_0)
   Genes: N2E2_annotated_genome.CDS.7406

7. Inosine ribohydrolase, EC 3.2.2.1, 3.2.2.2, 3.2.2.8
   H2O + Inosine <-> D-Ribose + HYXN  (cytosol_0)
   Genes: N2E2_annotated_genome.CDS.7406

8. Guanosine ribohydrolase, EC 3.2.2.1, 3.2.2.8
   H2O + Guanosine <-> D-Ribose + Guanine  (cytosol_0)
   Genes: N2E2_annotated_genome.CDS.7406

9. guanosine phosphate alpha D ribosyltransferase, EC 2.4.2.1, 2.4.2.15
   Phosphate + Guanosine <-> Guanine + Ribose 1-phosphate  (cytosol_0)
   Genes: N2E2_annotated_genome.CDS.10688

10. GMP diphosphate 5 phospho alpha D ribosyltransferase, EC 2.4.2.22, 2.4.2.7, 2.4.2.8
   PRPP + Guanine -> PPi + H+ + GMP  (cytosol_0)
   Genes: N2E2_annotated_genome.CDS.10727

11. Guanosine 5'-monophosphate phosphohydrolase, EC 3.1.3.5
   H2O + GMP -> Phosphate + Guanosine  (cytosol_0)
   Genes: N2E2_annotated_genome.CDS.11552

12. Guanosine 3',5'-cyclic phosphate 5'-nucleotidohydrolase, EC 3.1.4.17, 3.1.4.35
   H2O + cGMP <-> H+ + GMP  (cytosol_0)
   Genes: N2E2_annotated_genome.CDS.6895

13. ATP GMP phosphotransferase, EC 2.7.4.8
   ATP + H+ + GMP <-> ADP + GDP  (cytosol_0)
   Genes: ((N2E2_annotated_genome.CDS.10476)) or ((N2E2_annotated_genome.CDS.10476))

14. Deoxyguanosine:orthophosphate ribosyltransferase, EC 2.4.2.1, 2.4.2.4
   Phosphate + Deoxyguanosine <-> Guanine + deoxyribose-1-phosphate  (cytosol_0)
   Genes: N2E2_annotated_genome.CDS.10688

15. Guanine aminohydrolase, EC 3.5.4.3
   H2O + H+ + Guanine -> NH3 + XAN  (cytosol_0)
   Genes: ((N2E2_annotated_genome.CDS.9747 or N2E2_annotated_genome.CDS.6719)) or ((N2E2_annotated_genome.CDS.6723))

16. hypoxanthine NAD oxidoreductase, EC 1.17.1.4
   H2O + NAD + HYXN <-> NADH + H+ + XAN  (cytosol_0)
   Genes: ((N2E2_annotated_genome.CDS.9745)) or ((N2E2_annotated_genome.CDS.9744)) or ((N2E2_annotated_genome.CDS.9744))

17. xanthine:NAD+ oxidoreductase, EC 1.1.1.204, 1.17.1.4
   H2O + NAD + XAN -> NADH + H+ + Urate  (cytosol_0)
   Genes: (N2E2_annotated_genome.CDS.9744) and (N2E2_annotated_genome.CDS.9745) and (N2E2_annotated_genome.CDS.9744)

18. XMP:pyrophosphate phosphoribosyltransferase, EC 2.4.2.22, 2.4.2.8
   PRPP + XAN -> PPi + H+ + XMP  (cytosol_0)
   Genes: ((N2E2_annotated_genome.CDS.10727)) or ((N2E2_annotated_genome.CDS.10515))

19. Xanthosine 5'-phosphate phosphohydrolase, EC 3.1.3.5
   H2O + XMP -> Phosphate + Xanthosine  (cytosol_0)
   Genes: N2E2_annotated_genome.CDS.11552

20. Xanthosine:orthophosphate ribosyltransferase, EC 2.4.2.-, 2.4.2.1
   Phosphate + Xanthosine <-> XAN + Ribose 1-phosphate  (cytosol_0)
   Genes: N2E2_annotated_genome.CDS.10688

21. inosine phosphate alpha D ribosyltransferase, EC 2.4.2.1, 2.4.2.15
   Phosphate + Inosine <-> HYXN + Ribose 1-phosphate  (cytosol_0)
   Genes: N2E2_annotated_genome.CDS.10688

22. IMP diphosphate phospho D ribosyltransferase, EC 2.4.2.8
   PRPP + HYXN -> PPi + H+ + IMP  (cytosol_0)
   Genes: N2E2_annotated_genome.CDS.10727

23. IMP:L-aspartate ligase (GDP-forming), EC 6.3.4.4
   GTP + L-Aspartate + IMP -> Phosphate + GDP + 2 H+ + Adenylosuccinate  (cytosol_0)
   Genes: N2E2_annotated_genome.CDS.6862

24. N6 1 2 dicarboxyethylAMP AMP lyase fumarate forming, EC 4.3.2.2
   Adenylosuccinate <-> AMP + Fumarate  (cytosol_0)
   Genes: ((N2E2_annotated_genome.CDS.7531)) or ((N2E2_annotated_genome.CDS.7531))

25. 1 5 Phosphoribosyl 5 amino 4 N succinocarboxamide imidazole AMP lyase, EC 4.3.2.2
   SAICAR <-> H+ + Fumarate + AICAR  (cytosol_0)
   Genes: ((N2E2_annotated_genome.CDS.7531)) or ((N2E2_annotated_genome.CDS.7531))

26. 10 Formyltetrahydrofolate 5 phosphoribosyl 5 amino 4 imidazolecarboxamide formyltransferase, EC 2.1.2.3
   10-Formyltetrahydrofolate + AICAR <-> Tetrahydrofolate + FAICAR  (cytosol_0)
   Genes: (N2E2_annotated_genome.CDS.6767) and (N2E2_annotated_genome.CDS.6767)

27. 10 Formyltetrahydrofolate 5 phosphoribosylglycinamide formyltransferase, EC 2.1.2.2
   10-Formyltetrahydrofolate + GAR <-> H+ + Tetrahydrofolate + N-Formyl-GAR  (cytosol_0)
   Genes: ((N2E2_annotated_genome.CDS.10413)) or ((N2E2_annotated_genome.CDS.10413))

28. 5 Phosphoribosylformylglycinamide L glutamine amido ligase ADP forming, EC 6.3.5.3
   H2O + ATP + L-Glutamine + N-Formyl-GAR -> ADP + Phosphate + L-Glutamate + H+ + 5'-Phosphoribosylformylglycinamidine  (cytosol_0)
   Genes: (N2E2_annotated_genome.CDS.7477) and (N2E2_annotated_genome.CDS.7477)

29. 2 Formamido N1 5 phosphoribosylacetamidine cyclo ligase ADP forming, EC 6.3.3.1
   ATP + 5'-Phosphoribosylformylglycinamidine <-> ADP + Phosphate + H+ + AIR  (cytosol_0)
   Genes: ((N2E2_annotated_genome.CDS.4507)) or ((N2E2_annotated_genome.CDS.4507))

30. IMP 1,2-hydrolase (decyclizing), EC 2.1.2.3, 3.5.4.10
   H2O + IMP <-> FAICAR  (cytosol_0)
   Genes: (N2E2_annotated_genome.CDS.6767) and (N2E2_annotated_genome.CDS.6767)

31. Inosine 5'-monophosphate phosphohydrolase, EC 3.1.3.5, 3.1.3.99
   H2O + IMP -> Phosphate + Inosine  (cytosol_0)
   Genes: N2E2_annotated_genome.CDS.11552

32. IMP:NAD+ oxidoreductase, EC 1.1.1.205
   H2O + NAD + IMP <-> NADH + H+ + XMP  (cytosol_0)
   Genes: N2E2_annotated_genome.CDS.6391

33. Deoxyinosine:orthophosphate ribosyltransferase, EC 2.4.2.1, 2.4.2.4
   Phosphate + Deoxyinosine <-> HYXN + deoxyribose-1-phosphate  (cytosol_0)
   Genes: N2E2_annotated_genome.CDS.10688

34. Deoxyadenosine:orthophosphate ribosyltransferase, EC 2.4.2.1
   Phosphate + Deoxyadenosine <-> Adenine + deoxyribose-1-phosphate  (cytosol_0)
   Genes: N2E2_annotated_genome.CDS.10688

35. AMP diphosphate phospho D ribosyltransferase, EC 2.4.2.7, 2.4.2.8
   PRPP + Adenine -> PPi + AMP + H+  (cytosol_0)
   Genes: N2E2_annotated_genome.CDS.9730

36. Adenosine phosphate alpha D ribosyltransferase, EC 2.4.2.1
   Phosphate + Adenosine <-> Adenine + Ribose 1-phosphate  (cytosol_0)
   Genes: N2E2_annotated_genome.CDS.10688

37. 1-(5-Phospho-D-ribosyl)-5-amino-4-imidazolecarboxylate carboxy-lyase, EC 4.1.1.21
   H+ + 5'-Phosphoribosyl-4-carboxy-5-aminoimidazole -> CO2 + AIR  (cytosol_0)
   Genes: ((N2E2_annotated_genome.CDS.10167) and (N2E2_annotated_genome.CDS.10166)) or ((N2E2_annotated_genome.CDS.10166)) or ((N2E2_annotated_genome.CDS.10167))

38. 2'-Deoxyguanosine 5'-monophosphate phosphohydrolase, EC 3.1.3.5
   H2O + dGMP -> Phosphate + Deoxyguanosine  (cytosol_0)
   Genes: N2E2_annotated_genome.CDS.11552

39. 2 Deoxyguanosine 5 triphosphate oxydized thioredoxin 2 oxidoreductase, EC 1.17.4.2
   GTP + trdrd -> H2O + dGTP + trdox  (cytosol_0)
   Genes: N2E2_annotated_genome.CDS.8015

40. ATP dGDP phosphotransferase, EC 2.7.4.6
   ATP + dGDP <-> ADP + dGTP  (cytosol_0)
   Genes: N2E2_annotated_genome.CDS.6410

41. Allantoate amidinohydrolase, EC 3.5.3.4
   H2O + Allantoate <-> Urea + Ureidoglycolate  (cytosol_0)
   Genes: N2E2_annotated_genome.CDS.9603

42. Urea amidohydrolase, EC 3.5.1.5
   H2O + 2 H+ + Urea -> CO2 + 2 NH3  (cytosol_0)
   Genes: ((N2E2_annotated_genome.CDS.6806) and (N2E2_annotated_genome.CDS.6805) and (N2E2_annotated_genome.CDS.6802)) or ((N2E2_annotated_genome.CDS.6824) and (N2E2_annotated_genome.CDS.6800) and (N2E2_annotated_genome.CDS.6822) and (N2E2_annotated_genome.CDS.6821))

43. S ureidoglycolate amidohydrolase decarboxylating, EC 3.5.1.116, 3.5.3.19
   H2O + 2 H+ + Ureidoglycolate -> CO2 + 2 NH3 + Glyoxalate  (cytosol_0)
   Genes: N2E2_annotated_genome.CDS.3722

44. Ureidoglycine aminohydrolase, EC 3.5.3.-, 3.5.3.26
   H2O + Ureidoglycine <-> NH3 + Ureidoglycolate  (cytosol_0)
   Genes: N2E2_annotated_genome.CDS.9941

45. 5 phosphoribosylamine diphosphate phospho alpha D ribosyltransferase glutamate amidating, EC 2.4.2.14
   H2O + L-Glutamine + PRPP -> PPi + L-Glutamate + H+ + 5-Phosphoribosylamine  (cytosol_0)
   Genes: ((N2E2_annotated_genome.CDS.7306)) or ((N2E2_annotated_genome.CDS.10973))

46. 5-Phospho-D-ribosylamine:glycine ligase (ADP-forming), EC 6.3.4.13
   ATP + Glycine + 5-Phosphoribosylamine -> ADP + Phosphate + H+ + GAR  (cytosol_0)
   Genes: N2E2_annotated_genome.CDS.6769

47. ATP GDP phosphotransferase, EC 2.7.4.6
   ATP + GDP <-> ADP + GTP  (cytosol_0)
   Genes: N2E2_annotated_genome.CDS.6410

48. Adenosine 5'-monophosphate phosphohydrolase, EC 3.1.3.5
   H2O + AMP -> Phosphate + Adenosine  (cytosol_0)
   Genes: N2E2_annotated_genome.CDS.11552

49. ATP:adenosine 5'-phosphotransferase, EC 2.7.1.20, 2.7.1.74
   ATP + Adenosine <-> ADP + AMP + H+  (cytosol_0)
   Genes: N2E2_annotated_genome.CDS.11312

50. Adenosine aminohydrolase, EC 3.5.4.4
   H2O + H+ + Adenosine -> NH3 + Inosine  (cytosol_0)
   Genes: N2E2_annotated_genome.CDS.6723

51. P1 P4 bis5 adenosyl tetraphosphate nucleotidebisphosphohydrolase, EC 3.6.1.41
   H2O + AppppA -> 2 ADP  (cytosol_0)
   Genes: N2E2_annotated_genome.CDS.10948

52. ATP:(d)GMP phosphotransferase, EC 2.7.4.12, 2.7.4.8
   ATP + H+ + dGMP <-> ADP + dGDP  (cytosol_0)
   Genes: ((N2E2_annotated_genome.CDS.10476)) or ((N2E2_annotated_genome.CDS.10476))

53. 1 5 Phosphoribosyl 5 amino 4 carboxyimidazole L aspartate ligase ADP forming, EC 6.3.2.6
   ATP + L-Aspartate + 5'-Phosphoribosyl-4-carboxy-5-aminoimidazole -> ADP + Phosphate + H+ + SAICAR  (cytosol_0)
   Genes: ((N2E2_annotated_genome.CDS.5941)) or ((N2E2_annotated_genome.CDS.4507))

54. ATP IDP phosphotransferase, EC 2.7.4.6
   ATP + IDP <-> ADP + ITP  (cytosol_0)
   Genes: N2E2_annotated_genome.CDS.6410

55. ADPribose ribophosphohydrolase, EC 3.6.1.-, 3.6.1.13, 3.6.1.21
   H2O + ADPribose -> AMP + 2 H+ + ribose-5-phosphate  (cytosol_0)
   Genes: N2E2_annotated_genome.CDS.6897

56. 2 Deoxyadenosine 5 diphosphate oxidized thioredoxin 2 oxidoreductase, EC 1.17.4.1
   ADP + trdrd -> H2O + dADP + trdox  (cytosol_0)
   Genes: ((N2E2_annotated_genome.CDS.11185)) or ((N2E2_annotated_genome.CDS.10739))

57. ATP dAMP phosphotransferase, EC 2.7.4.11, 2.7.4.3
   ATP + H+ + dAMP <-> ADP + dADP  (cytosol_0)
   Genes: N2E2_annotated_genome.CDS.6321

58. ATP dADP phosphotransferase, EC 2.7.4.6
   ATP + dADP <-> ADP + dATP  (cytosol_0)
   Genes: N2E2_annotated_genome.CDS.6410

59. ATP:sulfate adenylyltransferase, EC 2.7.7.4
   ATP + Sulfate <-> PPi + APS  (cytosol_0)
   Genes: ((N2E2_annotated_genome.CDS.11505)) or ((N2E2_annotated_genome.CDS.11514))

60. ATP:adenylylsulfate 3'-phosphotransferase, EC 2.7.1.25
   ATP + APS <-> ADP + 3-phosphoadenylylsulfate + H+  (cytosol_0)
   Genes: N2E2_annotated_genome.CDS.11514 or N2E2_annotated_genome.CDS.6911

61. ATP GTP 3 diphosphotransferase, EC 2.7.6.5
   ATP + GTP <-> AMP + 2 H+ + Guanosine 5'-triphosphate,3'-diphosphate  (cytosol_0)
   Genes: ((N2E2_annotated_genome.CDS.10467)) or ((N2E2_annotated_genome.CDS.10474))

62. ATP diphosphate lyase cyclizing 3 5 cyclic AMP forming, EC 4.6.1.1
   ATP -> PPi + H+ + cAMP  (cytosol_0)
   Genes: ((N2E2_annotated_genome.CDS.10621 or N2E2_annotated_genome.CDS.10545)) or ((N2E2_annotated_genome.CDS.10621 or N2E2_annotated_genome.CDS.10545))

63. Adenosine 3',5'-phosphate 5'-nucleotidohydrolase, EC 3.1.4.17, 3.1.4.53
   H2O + cAMP <-> AMP + H+  (cytosol_0)
   Genes: N2E2_annotated_genome.CDS.6895

64. 2'-Deoxyadenosine 5'-monophosphate phosphohydrolase, EC 3.1.3.5
   H2O + dAMP -> Phosphate + Deoxyadenosine  (cytosol_0)
   Genes: N2E2_annotated_genome.CDS.11552

65. Deoxyadenosine aminohydrolase, EC 3.5.4.4
   H2O + H+ + Deoxyadenosine -> NH3 + Deoxyinosine  (cytosol_0)
   Genes: N2E2_annotated_genome.CDS.6723

66. 2 Deoxyguanosine 5 diphosphate oxidized thioredoxin 2 oxidoreductase, EC 1.17.4.1
   GDP + trdrd -> H2O + dGDP + trdox  (cytosol_0)
   Genes: ((N2E2_annotated_genome.CDS.11185)) or ((N2E2_annotated_genome.CDS.10739))

67. ATP:carbamate phosphotransferase, EC 2.7.2.2
   ATP + CO2 + NH3 <-> ADP + 2 H+ + Carbamoylphosphate  (cytosol_0)
   Genes: N2E2_annotated_genome.CDS.6119

68. 5-Hydroxyisourate amidohydrolase, EC 3.5.2.17
   H2O + 5-Hydroxyisourate -> H+ + 5-Hydroxy-2-oxo-4-ureido-2,5-dihydro-1H-imidazole-5-carboxylate  (cytosol_0)
   Genes: N2E2_annotated_genome.CDS.11412 or N2E2_annotated_genome.CDS.10741

69. rxn04457
   5-Hydroxy-2-oxo-4-ureido-2,5-dihydro-1H-imidazole-5-carboxylate -> CO2 + (R)-Allantoin  (cytosol_0)
   Genes: unknown gene

70. 2 Deoxyadenosine 5 triphosphate oxydized thioredoxin 2 oxidoreductase, EC 1.17.4.2
   ATP + trdrd -> H2O + dATP + trdox  (cytosol_0)
   Genes: N2E2_annotated_genome.CDS.8015

71. rxn03323, EC 3.5.3.-
   H2O + 2 H+ + 5-Ureido-4-imidazole carboxylate <-> CO2 + NH3 + 5-Amino-4-imidazole carboxylate  (cytosol_0)
   Genes: N2E2_annotated_genome.CDS.9941